Phosphonate and phosphinate metabolism in Saccharomyces cerevisiae S288C
Subsystem of The Consensus Genome-Scale Metabolic Model of Yeast (hongzhonglu/digital_cell_course), a genome-scale metabolic model of Saccharomyces cerevisiae S288C. It holds 18 reactions and 4 genes.

- choline phosphate + CTP + H+ -> CDP-choline + diphosphate in the cytoplasm. choline phosphate cytididyltransferase (EC 2.7.7.15), encoded by PCT1 [YGR202C].
- CTP + H+ + O-phosphoethanolamine -> CDP-ethanolamine + diphosphate in the cytoplasm. phosphoethanolamine cytidyltransferase (EC 2.7.7.14), encoded by ECT1 [YGR007W].
- diglyceride (1-16:0, 2-16:1) + CDP-ethanolamine -> H+ + CMP + phosphatidylethanolamine (1-16:0, 2-16:1) in the endoplasmic reticulum membrane. ethanolaminephosphotransferase (1-16:0, 2-16:1), ER membrane (EC 2.7.8.1, 2.7.8.2), encoded by EPT1 [YHR123W]. PMID 22345606.
- diglyceride (1-16:1, 2-16:1) + CDP-ethanolamine -> H+ + CMP + phosphatidylethanolamine (1-16:1, 2-16:1) in the endoplasmic reticulum membrane. ethanolaminephosphotransferase (1-16:1, 2-16:1), ER membrane (EC 2.7.8.1, 2.7.8.2), encoded by EPT1 [YHR123W]. PMID 22345606.
- diglyceride (1-18:0, 2-16:1) + CDP-ethanolamine -> H+ + CMP + phosphatidylethanolamine (1-18:0, 2-16:1) in the endoplasmic reticulum membrane. ethanolaminephosphotransferase (1-18:0, 2-16:1), ER membrane (EC 2.7.8.1, 2.7.8.2), encoded by EPT1 [YHR123W]. PMID 22345606.
- diglyceride (1-18:1, 2-16:1) + CDP-ethanolamine -> H+ + CMP + phosphatidylethanolamine (1-18:1, 2-16:1) in the endoplasmic reticulum membrane. ethanolaminephosphotransferase (1-18:1, 2-16:1), ER membrane (EC 2.7.8.1, 2.7.8.2), encoded by EPT1 [YHR123W]. PMID 22345606.
- diglyceride (1-16:0, 2-18:1) + CDP-ethanolamine -> H+ + CMP + phosphatidylethanolamine (1-16:0, 2-18:1) in the endoplasmic reticulum membrane. ethanolaminephosphotransferase (1-16:0, 2-18:1), ER membrane (EC 2.7.8.1, 2.7.8.2), encoded by EPT1 [YHR123W]. PMID 22345606.
- diglyceride (1-16:1, 2-18:1) + CDP-ethanolamine -> H+ + CMP + phosphatidylethanolamine (1-16:1, 2-18:1) in the endoplasmic reticulum membrane. ethanolaminephosphotransferase (1-16:1, 2-18:1), ER membrane (EC 2.7.8.1, 2.7.8.2), encoded by EPT1 [YHR123W]. PMID 22345606.
- diglyceride (1-18:0, 2-18:1) + CDP-ethanolamine -> H+ + CMP + phosphatidylethanolamine (1-18:0, 2-18:1) in the endoplasmic reticulum membrane. ethanolaminephosphotransferase (1-18:0, 2-18:1), ER membrane (EC 2.7.8.1, 2.7.8.2), encoded by EPT1 [YHR123W]. PMID 22345606.
- diglyceride (1-18:1, 2-18:1) + CDP-ethanolamine -> H+ + CMP + phosphatidylethanolamine (1-18:1, 2-18:1) in the endoplasmic reticulum membrane. ethanolaminephosphotransferase (1-18:1, 2-18:1), ER membrane (EC 2.7.8.1, 2.7.8.2), encoded by EPT1 [YHR123W]. PMID 22345606.
- diglyceride (1-16:0, 2-16:1) + CDP-choline -> H+ + CMP + phosphatidylcholine (1-16:0, 2-16:1) in the endoplasmic reticulum membrane. cholinephosphotransferase (1-16:0, 2-16:1), ER membrane (EC 2.7.8.1, 2.7.8.2), encoded by EPT1 [YHR123W] or CPT1 [YNL130C]. PMID 22345606.
- diglyceride (1-16:1, 2-16:1) + CDP-choline -> H+ + CMP + phosphatidylcholine (1-16:1, 2-16:1) in the endoplasmic reticulum membrane. cholinephosphotransferase (1-16:1, 2-16:1), ER membrane (EC 2.7.8.1, 2.7.8.2), encoded by EPT1 [YHR123W] or CPT1 [YNL130C]. PMID 22345606.
- diglyceride (1-18:0, 2-16:1) + CDP-choline -> H+ + CMP + phosphatidylcholine (1-18:0, 2-16:1) in the endoplasmic reticulum membrane. cholinephosphotransferase (1-18:0, 2-16:1), ER membrane (EC 2.7.8.1, 2.7.8.2), encoded by EPT1 [YHR123W] or CPT1 [YNL130C]. PMID 22345606.
- diglyceride (1-18:1, 2-16:1) + CDP-choline -> H+ + CMP + phosphatidylcholine (1-18:1, 2-16:1) in the endoplasmic reticulum membrane. cholinephosphotransferase (1-18:1, 2-16:1), ER membrane (EC 2.7.8.1, 2.7.8.2), encoded by EPT1 [YHR123W] or CPT1 [YNL130C]. PMID 22345606.
- diglyceride (1-16:0, 2-18:1) + CDP-choline -> H+ + CMP + phosphatidylcholine (1-16:0, 2-18:1) in the endoplasmic reticulum membrane. cholinephosphotransferase (1-16:0, 2-18:1), ER membrane (EC 2.7.8.1, 2.7.8.2), encoded by EPT1 [YHR123W] or CPT1 [YNL130C]. PMID 22345606.
- diglyceride (1-16:1, 2-18:1) + CDP-choline -> H+ + CMP + phosphatidylcholine (1-16:1, 2-18:1) in the endoplasmic reticulum membrane. cholinephosphotransferase (1-16:1, 2-18:1), ER membrane (EC 2.7.8.1, 2.7.8.2), encoded by EPT1 [YHR123W] or CPT1 [YNL130C]. PMID 22345606.
- diglyceride (1-18:0, 2-18:1) + CDP-choline -> H+ + CMP + phosphatidylcholine (1-18:0, 2-18:1) in the endoplasmic reticulum membrane. cholinephosphotransferase (1-18:0, 2-18:1), ER membrane (EC 2.7.8.1, 2.7.8.2), encoded by EPT1 [YHR123W] or CPT1 [YNL130C]. PMID 22345606.
- diglyceride (1-18:1, 2-18:1) + CDP-choline -> H+ + CMP + phosphatidylcholine (1-18:1, 2-18:1) in the endoplasmic reticulum membrane. cholinephosphotransferase (1-18:1, 2-18:1), ER membrane (EC 2.7.8.1, 2.7.8.2), encoded by EPT1 [YHR123W] or CPT1 [YNL130C]. PMID 22345606.

Genes: PCT1, ECT1, EPT1, CPT1